One subsystem of GCF_000024405.1 (allons42/eBiota), a genome-scale metabolic model of an organism or community that the file does not name: 106 reactions and 5 genes.
The model file names no subsystems; reactions are grouped by the subsystem or pathway that their identifiers have in BiGG, VMH, KEGG or MetaCyc, so a group may be only a fragment of its pathway.

1. 23cAMP transport via diffusion (extracellular to periplasm)
   2',3'-Cyclic AMP [extracellular space] ⇌ 2',3'-Cyclic AMP [periplasm]

2. 23cCMP transport via diffusion (extracellular to periplasm)
   2',3'-Cyclic CMP [extracellular space] ⇌ 2',3'-Cyclic CMP [periplasm]

3. 23cGMP transport via diffusion (extracellular to periplasm)
   2',3'-Cyclic GMP [extracellular space] ⇌ 2',3'-Cyclic GMP [periplasm]

4. 23cUMP transport via diffusion (extracellular to periplasm)
   2',3'-Cyclic UMP [extracellular space] ⇌ 2',3'-Cyclic UMP [periplasm]

5. 2,3-diaminopropionate transport via diffusion
   2,3-diaminopropionate [extracellular space] ⇌ 2,3-diaminopropionate [periplasm]

6. 3 hydroxyphenylacetic acid transport via diffusion extracellular to periplasm
   3 Hydroxyphenylacetic acid [extracellular space] ⇌ 3 Hydroxyphenylacetic acid [periplasm]
   Genes: WP_012859711.1

7. 4-hydroxy-benzyl alcohol transport via diffusion (extracellular to periplasm)
   4-Hydroxy-benzyl alcohol [extracellular space] ⇌ 4-Hydroxy-benzyl alcohol [periplasm]
   Genes: WP_012860195.1 or WP_012862208.1

8. N-Acetyl-D-glucosamine transport via diffusion (extracellular to periplasm)
   N-Acetyl-D-glucosamine [extracellular space] ⇌ N-Acetyl-D-glucosamine [periplasm]

9. N-acetyl-D-mannosamine transport via diffusion (extracellular to periplasm)
   N-Acetyl-D-mannosamine [extracellular space] ⇌ N-Acetyl-D-mannosamine [periplasm]

10. N-acetylmuramate transport via diffusion (extracellular to periplasm)
   N-Acetylmuramate [extracellular space] → N-Acetylmuramate [periplasm]

11. Acetate transport via diffusion (extracellular to periplasm)
   Acetate [extracellular space] ⇌ Acetate [periplasm]
   Genes: WP_012860195.1 or WP_012862208.1

12. L-alanine transport via diffusion (extracellular to periplasm)
   L-Alanine [extracellular space] ⇌ L-Alanine [periplasm]

13. Allose transport via diffusion (extracellular to periplasm)
   D-Allose [extracellular space] ⇌ D-Allose [periplasm]

14. GlcNAc-anhMurNAc transport via diffusion (extracellular to periplasm)
   N-Acetyl-D-glucosamine(anhydrous)N-Acetylmuramic acid [extracellular space] ⇌ N-Acetyl-D-glucosamine(anhydrous)N-Acetylmuramic acid [periplasm]

15. Arbutin transport via diffusion (extracellular to periplasm)
   Arbutin [extracellular space] → Arbutin [periplasm]

16. L-arginine transport via diffusion (extracellular to periplasm)
   L-Arginine [extracellular space] ⇌ L-Arginine [periplasm]

17. L-ascorbate transport via diffusion (extracellular to periplasm)
   L-Ascorbate [extracellular space] ⇌ L-Ascorbate [periplasm]

18. Arsenite transport via diffusion (extracellular to periplasm)
   Arsenite [extracellular space] ⇌ Arsenite [periplasm]

19. L-aspartate transport via diffusion (extracellular to periplasm)
   L-Aspartate [extracellular space] ⇌ L-Aspartate [periplasm]

20. Butanesulfonate transport via diffusion (extracellular to periplasm)
   Butanesulfonate [extracellular space] ⇌ Butanesulfonate [periplasm]
   Genes: WP_012860195.1 or WP_012862208.1

21. Butyrate transport via diffusion (extracellular to periplasm)
   Butyrate (n-C4:0) [extracellular space] ⇌ Butyrate (n-C4:0) [periplasm]
   Genes: WP_012860195.1 or WP_012862208.1

22. Calcium (Ca+2) transport via diffusion (extracellular to periplasm), EC 3.6.3.8
   Calcium [extracellular space] ⇌ Calcium [periplasm]
   Genes: WP_012860195.1 or WP_012862208.1

23. Cadmium (Cd+2) transport via diffusion (extracellular to periplasm)
   Cadmium [extracellular space] ⇌ Cadmium [periplasm]
   Genes: WP_012860195.1 or WP_012862208.1

24. Choline transport via diffusion (extracellular to periplasm)
   Choline [extracellular space] ⇌ Choline [periplasm]

25. Chitobiose transport via diffusion (extracellular to periplasm)
   N,N'-diacetylchitobiose [extracellular space] ⇌ N,N'-diacetylchitobiose [periplasm]

26. Cellobiose transport transport via diffusion extracellular to periplasm
   Cellobiose [extracellular space] ⇌ Cellobiose [periplasm]
   Genes: WP_012859711.1

27. Cellobiose transport via permease
   Cellobiose [periplasm] → Cellobiose [cytosol]

28. Chloride (Cl-1) transport via diffusion (extracellular to periplasm)
   Chloride [extracellular space] ⇌ Chloride [periplasm]
   Genes: WP_012860195.1 or WP_012862208.1

29. CO2 transport via diffusion (extracellular to periplasm)
   CO2 [extracellular space] ⇌ CO2 [periplasm]
   Genes: WP_012860195.1 or WP_012862208.1

30. Cobalt (Co+2) transport via diffusion (extracellular to periplasm)
   Co2+ [extracellular space] ⇌ Co2+ [periplasm]
   Genes: WP_012860195.1 or WP_012862208.1

31. L-carnitine transport via diffusion (extracellular to periplasm)
   L-Carnitine [extracellular space] ⇌ L-Carnitine [periplasm]

32. Copper (Cu+2) transport via diffusion (extracellular to periplasm)
   Cu2+ [extracellular space] ⇌ Cu2+ [periplasm]
   Genes: WP_012860195.1 or WP_012862208.1

33. D-Alanine transport via diffusion (extracellular to periplasm)
   D-Alanine [extracellular space] ⇌ D-Alanine [periplasm]

34. D-arabinose transport via diffusion (extracellular to periplasm)
   D Arabinose [extracellular space] ⇌ D Arabinose [periplasm]
   Genes: WP_012859711.1

35. Ethanolamine transport via diffusion (extracellular)
   Ethanolamine [extracellular space] ⇌ Ethanolamine [periplasm]

36. Ethanesulfonate transport via diffusion (extracellular to periplasm)
   Ethanesulfonate [extracellular space] ⇌ Ethanesulfonate [periplasm]
   Genes: WP_012860195.1 or WP_012862208.1

37. Ethanol transport via diffusion (extracellular to periplasm)
   Ethanol [extracellular space] ⇌ Ethanol [periplasm]
   Genes: WP_012860195.1 or WP_012862208.1

38. Iron (II) transport via diffusion (extracellular to periplasm)
   Fe2+ [extracellular space] ⇌ Fe2+ [periplasm]
   Genes: WP_012860195.1 or WP_012862208.1

39. Iron (III) transport via diffusion (extracellular to periplasm)
   Fe3+ [extracellular space] ⇌ Fe3+ [periplasm]
   Genes: WP_012860195.1 or WP_012862208.1

40. Formate transport via diffusion (extracellular to periplasm)
   Formate [extracellular space] ⇌ Formate [periplasm]
   Genes: WP_012860195.1 or WP_012862208.1

41. D-fructose transport via diffusion (extracellular to periplasm)
   D-Fructose [extracellular space] ⇌ D-Fructose [periplasm]

42. Glycero-3-phosphocholine transport via diffusion (extracellular to periplasm)
   Sn-Glycero-3-phosphocholine [extracellular space] ⇌ Sn-Glycero-3-phosphocholine [periplasm]

43. Glycero-3-phosphoethanolamine transport via diffusion (extracellular to periplasm)
   Sn-Glycero-3-phosphoethanolamine [extracellular space] ⇌ Sn-Glycero-3-phosphoethanolamine [periplasm]

44. Glycero-3-phospho-1-inositol transport via diffusion (extracellular to periplasm)
   Sn-Glycero-3-phospho-1-inositol [extracellular space] ⇌ Sn-Glycero-3-phospho-1-inositol [periplasm]

45. Glycerophosphserine transport via diffusion (extracellular to periplasm)
   Glycerophosphoserine [extracellular space] ⇌ Glycerophosphoserine [periplasm]

46. Beta D-galactose transport via diffusion (extracellular to periplasm)
   Beta D-Galactose [extracellular space] ⇌ Beta D-Galactose [periplasm]

47. Galactitol transport via diffusion (extracellular to periplasm)
   Galactitol [extracellular space] ⇌ Galactitol [periplasm]

48. D-galacturonate transport via diffusion (extracellular to periplasm)
   D-Galacturonate [extracellular space] ⇌ D-Galacturonate [periplasm]
   Genes: WP_012860195.1 or WP_012862208.1

49. D-glucosamine transport via diffusion (extracellular to periplasm)
   D-Glucosamine [extracellular space] ⇌ D-Glucosamine [periplasm]

50. Gamma-butyrobetaine transport via diffusion (extracellular to periplasm)
   Gamma-butyrobetaine [extracellular space] ⇌ Gamma-butyrobetaine [periplasm]

51. Glucose transport via diffusion (extracellular to periplasm)
   D-Glucose [extracellular space] ⇌ D-Glucose [periplasm]

52. D-glucuronat transport via diffusion (extracellular to periplasm)
   D-Glucuronate [extracellular space] ⇌ D-Glucuronate [periplasm]
   Genes: WP_012860195.1 or WP_012862208.1

53. L-glutamine transport via diffusion (extracellular to periplasm)
   L-Glutamine [extracellular space] ⇌ L-Glutamine [periplasm]

54. Glycine betaine transport via diffusion (extracellular to periplasm)
   Glycine betaine [extracellular space] ⇌ Glycine betaine [periplasm]

55. Glycerol transport via diffusion (extracellular to periplasm)
   Glycerol [extracellular space] ⇌ Glycerol [periplasm]
   Genes: WP_012860195.1 or WP_012862208.1

56. H2O transport via diffusion (extracellular to periplasm)
   H2O [extracellular space] ⇌ H2O [periplasm]
   Genes: WP_012860195.1 or WP_012860459.1 or WP_012862208.1 or WP_049768984.1 (can also be spontaneous)

57. Hydrogen transport via diffusion (extracellular to periplasm)
   H2 [extracellular space] ⇌ H2 [periplasm]
   Genes: WP_012860195.1 or WP_012862208.1

58. Mercury (Hg+2) transport via diffusion (extracellular to periplasm)
   Hg2+ [extracellular space] ⇌ Hg2+ [periplasm]

59. L-histidine transport via diffusion (extracellular to periplasm)
   L-Histidine [extracellular space] ⇌ L-Histidine [periplasm]

60. Proton transport via diffusion (extracellular to periplasm)
   H+ [extracellular space] ⇌ H+ [periplasm]
   Genes: WP_012860195.1 or WP_012862208.1

61. Hypoxanthine transport via diffusion (extracellular to periplasm)
   Hypoxanthine [extracellular space] ⇌ Hypoxanthine [periplasm]
   Genes: WP_012860195.1 or WP_012862208.1

62. L-isoleucine transport via diffusion (extracellular to periplasm)
   L-Isoleucine [extracellular space] ⇌ L-Isoleucine [periplasm]
   Genes: WP_012860195.1 or WP_012862208.1

63. Inositol transport via diffusion (extracellular to periplasm)
   Myo-Inositol [extracellular space] ⇌ Myo-Inositol [periplasm]

64. Isethionate transport via diffusion (extracellular to periplasm)
   Isethionic acid [extracellular space] ⇌ Isethionic acid [periplasm]
   Genes: WP_012860195.1 or WP_012862208.1

65. Potassium transport via diffusion (extracellular to periplasm)
   Potassium [extracellular space] ⇌ Potassium [periplasm]
   Genes: WP_012860195.1 or WP_012862208.1

66. L-leucine transport via diffusion (extracellular to periplasm)
   L-Leucine [extracellular space] ⇌ L-Leucine [periplasm]
   Genes: WP_012860195.1 or WP_012862208.1

67. L-lysine transport via diffusion (extracellular to periplasm)
   L-Lysine [extracellular space] ⇌ L-Lysine [periplasm]
   Genes: WP_012860195.1 or WP_012862208.1

68. L-Lyxose transport via diffusion (extracellular to periplasm)
   L-Lyxose [extracellular space] ⇌ L-Lyxose [periplasm]

69. 2-O-alpha-mannosyl-D-glycerate transport via diffusion (extracellular to periplasm)
   2(alpha-D-Mannosyl)-D-glycerate [extracellular space] ⇌ 2(alpha-D-Mannosyl)-D-glycerate [periplasm]

70. D-mannose transport via diffusion (extracellular to periplasm)
   D-Mannose [extracellular space] ⇌ D-Mannose [periplasm]

71. Methanol transport via diffusion (extracellular to periplasm)
   Methanol [extracellular space] ⇌ Methanol [periplasm]
   Genes: WP_012860195.1 or WP_012862208.1

72. Magnesium (Mg+2) transport via diffusion (extracellular to periplasm)
   Magnesium [extracellular space] ⇌ Magnesium [periplasm]
   Genes: WP_012860195.1 or WP_012862208.1

73. Mannitol transport via diffusion (extracellular to periplasm)
   D-Mannitol [extracellular space] ⇌ D-Mannitol [periplasm]

74. Manganese (Mn+2) transport via diffusion (extracellular to periplasm)
   Mn2+ [extracellular space] ⇌ Mn2+ [periplasm]
   Genes: WP_012860195.1 or WP_012862208.1

75. Molybdate transport via diffusion (extracellular to periplasm)
   Molybdate [extracellular space] ⇌ Molybdate [periplasm]
   Genes: WP_012860195.1 or WP_012862208.1

76. Methanesulfonate transport via diffusion (extracellular to periplasm)
   Methanesulfonate [extracellular space] ⇌ Methanesulfonate [periplasm]
   Genes: WP_012860195.1 or WP_012862208.1

77. Nitrious oxide transport via diffusion (extracellular to periplasm)
   Nitrous oxide [extracellular space] ⇌ Nitrous oxide [periplasm]

78. Sodium transport via diffusion (extracellular to periplasm)
   Sodium [extracellular space] ⇌ Sodium [periplasm]
   Genes: WP_012860195.1 or WP_012862208.1

79. Ammonia transport via diffusion (extracellular to periplasm)
   Ammonium [extracellular space] ⇌ Ammonium [periplasm]
   Genes: WP_012860195.1 or WP_012862208.1 (can also be spontaneous)

80. Nickel transport via diffusion (extracellular to periplasm)
   Nickel [extracellular space] ⇌ Nickel [periplasm]
   Genes: WP_012860195.1 or WP_012862208.1

81. NMN transport via diffusion (extracellular to periplasm)
   NMN [extracellular space] ⇌ NMN [periplasm]

82. Nitrite transport via diffusion (extracellular to periplasm)
   Nitrite [extracellular space] ⇌ Nitrite [periplasm]
   Genes: WP_012860195.1 or WP_012862208.1

83. Nitrate transport via diffusion (extracellular to periplasm)
   Nitrate [extracellular space] ⇌ Nitrate [periplasm]
   Genes: WP_012860195.1 or WP_012862208.1

84. Octanoate transport via diffusion (extracellular to periplasm)
   Octanoate (n-C8:0) [extracellular space] ⇌ Octanoate (n-C8:0) [periplasm]

85. Ornithine transport via diffusion (extracellular to periplasm)
   Ornithine [extracellular space] ⇌ Ornithine [periplasm]

86. Phosphate transport via diffusion (extracellular to periplasm)
   Phosphate [extracellular space] ⇌ Phosphate [periplasm]
   Genes: WP_012860195.1 or WP_012862208.1

87. Pantothenate transport via diffusion (extracellular to periplasm)
   (R)-Pantothenate [extracellular space] ⇌ (R)-Pantothenate [periplasm]

88. Propionate transport via diffusion
   Propionate (n-C3:0) [extracellular space] ⇌ Propionate (n-C3:0) [periplasm]
   Genes: WP_012860195.1 or WP_012862208.1

89. L-proline transport via diffusion (extracellular to periplasm)
   L-Proline [extracellular space] ⇌ L-Proline [periplasm]

90. Putrescine transport via diffusion (extracellular to periplasm)
   Putrescine [extracellular space] ⇌ Putrescine [periplasm]

91. Pyruvate transport via diffusion (extracellular to periplasm)
   Pyruvate [extracellular space] ⇌ Pyruvate [periplasm]
   Genes: WP_012860195.1 or WP_012862208.1

92. Raffinose transport transport via diffusion extracellular to periplasm
   Raffinose [extracellular space] ⇌ Raffinose [periplasm]
   Genes: WP_012859711.1

93. Ribose transport via diffusion (extracellular to periplasm)
   D-Ribose [extracellular space] ⇌ D-Ribose [periplasm]

94. Salicin transport transport via diffusion extracellular to periplasm
   Salicin [extracellular space] ⇌ Salicin [periplasm]
   Genes: WP_012859711.1

95. D-sorbitol transport via diffusion (extracellular to periplasm)
   D-Sorbitol [extracellular space] ⇌ D-Sorbitol [periplasm]

96. Sulfite transport via diffusion (extracellular to periplasm)
   Sulfite [extracellular space] ⇌ Sulfite [periplasm]
   Genes: WP_012860195.1 or WP_012862208.1

97. Sulfate transport via diffusion (extracellular to periplasm)
   Sulfate [extracellular space] ⇌ Sulfate [periplasm]
   Genes: WP_012860195.1 or WP_012862208.1

98. Sucrose transport transport via diffusion (extracellular to periplasm)
   Sucrose [extracellular space] ⇌ Sucrose [periplasm]

99. Sulfoaceate transport via diffusion (extracellular to periplasm)
   Sulfoacetate [extracellular space] ⇌ Sulfoacetate [periplasm]
   Genes: WP_012860195.1 or WP_012862208.1

100. Taurine transport via diffusion (extracellular to periplasm)
   Taurine [extracellular space] ⇌ Taurine [periplasm]
   Genes: WP_012860195.1 or WP_012862208.1

101. L-threonine transport via diffusion (extracellular to periplasm)
   L-Threonine [extracellular space] ⇌ L-Threonine [periplasm]

102. Trehalose transport via diffusion (extracellular to periplasm)
   Trehalose [extracellular space] ⇌ Trehalose [periplasm]

103. Thiosulfate transport via diffusion (extracellular to periplasm)
   Thiosulfate [extracellular space] ⇌ Thiosulfate [periplasm]
   Genes: WP_012860195.1 or WP_012862208.1

104. L-valine transport via diffusion (extracellular to periplasm)
   L-Valine [extracellular space] ⇌ L-Valine [periplasm]
   Genes: WP_012860195.1 or WP_012862208.1

105. D-xylose transport via diffusion (extracellular to periplasm)
   D-Xylose [extracellular space] ⇌ D-Xylose [periplasm]

106. Zinc (Zn+2) transport via diffusion (extracellular to periplasm)
   Zinc [extracellular space] ⇌ Zinc [periplasm]
   Genes: WP_012860195.1 or WP_012862208.1

Subsystem: Transport, Outer Membrane Porin